1-Acyl-sn-glycero-3-phosphoglycerol (N-C18:1) metabolism (SMP0679147)

Organism: Bacteroides thetaiotaomicron
Category: Metabolite Pathway / Metabolic
Propagated by homology from SMP0653510

Description:
The metabolism of 1-Acyl-sn-glycero-3-phosphoethanolamine compounds represents a tightly coordinated sequence of biosynthetic and degradative processes that connect lipid metabolism with central carbon pathways such as glycolysis. The pathway typically begins with the formation of glycerol 3-phosphate, generated through the NADPH-dependent reduction of dihydroxyacetone phosphate (DHAP) by glycerol-3-phosphate dehydrogenase, linking the lipid pathway to glycolytic intermediates. This glycerol 3-phosphate then serves as a foundational scaffold for phospholipid biosynthesis. In the first acylation step, glycerol-3-phosphate acyltransferase transfers an acyl group from a corresponding acyl-CoA (such as lauroyl-, myristoyl-, or palmitoyl-CoA) to the sn-1 position, producing a lysophosphatidic acid (LysoPA) species. A second acyl chain, typically unsaturated, is added at the sn-2 position by 1-acylglycerol-3-phosphate O-acyltransferase, forming a fully acylated phosphatidic acid (PA). This PA is then activated by CDP-diglyceride synthetase using cytidine triphosphate (CTP) to yield CDP-diacylglycerol (CDP-DG), a key intermediate in the biosynthesis of phospholipids. Through the action of phosphatidylserine synthase, L-serine is incorporated to form phosphatidylserine (PS), which is subsequently decarboxylated by phosphatidylserine decarboxylase to produce phosphatidylethanolamine (PE). This PE can then undergo N-acylation of its ethanolamine headgroup, catalyzed by phospholipase A1, which transfers an additional acyl group (often saturated) from an acyl-CoA to form 1-Acyl-sn-glycero-3-phosphoethanolamine (N-acyl-PE). At this point, the N-acyl-PE molecule may function as a membrane-associated signaling or structural lipid. However, it can also be routed back into central metabolism. Glycerophosphoryl diester phosphodiesterase hydrolyzes the compound to yield 1-acyl-sn-glycerol 3-phosphate, ethanolamine, and a proton. The liberated ethanolamine is further catabolized by ethanolamine ammonia-lyase, which converts it into acetaldehyde and ammonia. Acetaldehyde is then oxidized by acetaldehyde dehydrogenase in the presence of NAD⁺ and Coenzyme A to form acetyl-CoA, a core metabolic intermediate that feeds directly into the TCA cycle or glycolysis via the acetyl-CoA.